One subsystem of BiGG (Jingyi-Cai/OptME), a genome-scale metabolic model of an organism or community that the file does not name: 18 reactions.
The model file names no subsystems; reactions are grouped by the subsystem or pathway that their identifiers have in BiGG, VMH, KEGG or MetaCyc, so a group may be only a fragment of its pathway.

reaction | equation | compartment | EC | gene rule | PMID
Beta carotene transport (Thylakoid Lumen) | Beta-Carotene [thylakoid lumen] <=> Beta-Carotene [chloroplast] | several | - | - | -
Chlorophyll a transport, lumen | Chlorophyll a [chloroplast] <=> Chlorophyll a [thylakoid lumen] | several | - | - | -
Chlorophyllide b transport, lumen | Chlorophyllide b [chloroplast] <=> Chlorophyllide b [thylakoid lumen] | several | - | - | -
Geranylgeranyl diphosphate transport via diffusion, thylakoid lumen | Geranylgeranyl diphosphate [chloroplast] <=> Geranylgeranyl diphosphate [thylakoid lumen] | several | - | - | -
Oxidized glutathione transport via diffusion, lumen | Oxidized glutathione [chloroplast] <=> Oxidized glutathione [thylakoid lumen] | several | - | - | -
Isopentenyl diphosphate transport via diffusion, thylakoid lumen | Phytyl diphosphate [chloroplast] <=> Phytyl diphosphate [thylakoid lumen] | several | - | - | -
Diphosphate transport via diffusion, thylakoid lumen | Diphosphate [chloroplast] <=> Diphosphate [thylakoid lumen] | several | - | - | -
Alpha-carotene transport | Alpha-Carotene [chloroplast] <=> Alpha-Carotene [thylakoid lumen] | several | - | - | -
Gamma-carotene transport | Gamma-Carotene [chloroplast] <=> Gamma-Carotene [thylakoid lumen] | several | - | - | -
Reduced glutathione transport via diffusion, lumen | Reduced glutathione [chloroplast] <=> Reduced glutathione [thylakoid lumen] | several | - | - | -
H2O transport by passive diffusion, Thylakoid Lumen | H2O [thylakoid lumen] <=> H2O [chloroplast] | several | - | - | -
Proton transport via diffusion, thylakoid lumen | H+ [chloroplast] <=> H+ [thylakoid lumen] | several | - | - | -
Divalent cation (Mg2+) transport system, thylakoid | Magnesium [chloroplast] <=> Magnesium [thylakoid lumen] | several | - | - | -
NADPH transport  by free diffusion, Thylakoid Lumen | NADPH [chloroplast] <=> NADPH [thylakoid lumen] | several | - | - | -
NADP transport  by free diffusion, Thylakoid Lumen | NADP+ [chloroplast] <=> NADP+ [thylakoid lumen] | several | - | - | -
O2 transport (diffusion), Thylakoid Lumen | O2 [chloroplast] <=> O2 [thylakoid lumen] | several | - | - | -
Chlorophyllide a transport via ABC system, thylakoid lumen | ATP [chloroplast] + Chlorophyllide a [thylakoid lumen] + H2O [chloroplast] => ADP [chloroplast] + Chlorophyllide a [chloroplast] + H+ [chloroplast] + Phosphate [chloroplast] | several | - | - | -
Chlorophyllide a transport via ABC system, thylakoid lumen | ATP [chloroplast] + Chlorophyllide a [chloroplast] + H2O [chloroplast] => ADP [chloroplast] + Chlorophyllide a [thylakoid lumen] + H+ [chloroplast] + Phosphate [chloroplast] | several | - | - | -

Subsystem: Transport, thylakoid lumen